Valine, leucine and isoleucine degradation in Vibrio natriegens
Subsystem of Vibrio-natriegens-CCUG16371-M9 (27410/27410-2020-group-project-group-7_vibrio-natriegens), a genome-scale metabolic model of Vibrio natriegens. It holds 7 reactions and 5 genes.
The model file names no subsystems; reactions are grouped by the subsystem or pathway that their identifiers have in BiGG, VMH, KEGG or MetaCyc, so a group may be only a fragment of its pathway.

- H2O + 2-Methylprop-2-enoyl-CoA → (S)-3-Hydroxyisobutyryl-CoA in the cytosol. 3-hydroxyacyl-CoA dehydratase (3-hydroxyisobutyryl-CoA) (mitochondria) (EC 4.2.1.17), no gene assigned.
- H2O + Trans-2-Methylbut-2-enoyl-CoA ⇌ (S)-3-Hydroxy-2-methylbutyryl-CoA in the cytosol. 2 Methylprop 2 enoyl CoA  2 Methylbut 2 enoyl CoA (EC 4.2.1.17), encoded by WP_065303704.1.
- NAD+ + (S)-3-Hydroxy-2-methylbutyryl-CoA ⇌ H+ + NADH + 2-Methyl-3-acetoacetyl-CoA in the cytosol. 3 hydroxyacyl CoA dehydrogenase  2 Methylacetoacetyl CoA (EC 1.1.1.35), no gene assigned.
- CoA + 2-Methyl-3-acetoacetyl-CoA → Acetyl-CoA + Propanoyl-CoA in the cytosol. 2-Methylacetyl-CoA thiolase (EC 2.3.1.9), encoded by WP_031779209.1.
- 4-Methyl-2-oxopentanoate + CoA + NAD+ → CO2 + NADH + Isovaleryl-CoA in the cytosol. 2-oxoisovalerate dehydrogenase (acylating; 4-methyl-2-oxopentaoate) (EC 1.2.1.25), encoded by WP_014234327.1 or WP_014234328.1 or (WP_014234327.1 and WP_014234328.1 and WP_065303660.1).
- 3-Methyl-2-oxobutanoate + CoA + NAD+ → CO2 + NADH + Isobutyryl-CoA in the cytosol. 2-oxoisovalerate dehydrogenase (acylating; 3-methyl-2-oxobutanoate) (EC 1.2.1.25), encoded by WP_014234327.1 or WP_014234328.1 or (WP_014234327.1 and WP_014234328.1 and WP_065303660.1).
- (S)-3-Methyl-2-oxopentanoate + CoA + NAD+ → CO2 + NADH + 2-Methylbutanoyl-CoA in the cytosol. 2-oxoisovalerate dehydrogenase (acylating; 3-methyl-2-oxopentanoate) (EC 1.2.1.25), encoded by WP_014234327.1 or WP_014234328.1 or (WP_014234327.1 and WP_014234328.1 and WP_065303660.1).